Ubiquinone and other terpenoid-quinone biosynthesis in Enterococcus faecium E1185
Subsystem of AGORA2 Enterococcus faecium E1185, a genome-scale metabolic model of Enterococcus faecium E1185, version 2.01. It holds 19 reactions and 2 genes.

reaction | equation | compartment | EC | gene rule | PMID
isochorismate synthase | chorismate <=> Isochorismate | cytosol | 5.4.99.6 | - | -
2 succinyl 6 hydroxy 2 4 cyclohexadiene 1 carboxylate synthase | 2-Oxoglutarate + H+ + Isochorismate <=> 2-Succinyl-6-hydroxy-2,4-cyclohexadiene-1-carboxylate + CO2 + Pyruvate | cytosol | 4.2.99.20, 2.2.1.9 | - | -
O-succinylbenzoate-CoA synthase | 2-Succinyl-6-hydroxy-2,4-cyclohexadiene-1-carboxylate => H2O + o-Succinylbenzoate | cytosol | 4.2.1.- | - | -
o-succinylbenzoate-CoA ligase | ATP + CoA + o-Succinylbenzoate => AMP + Diphosphate + O-Succinylbenzoyl-CoA | cytosol | 6.2.1.26 | - | -
1,4-dihydroxy-2-naphthoyl-CoA synthase | H+ + O-Succinylbenzoyl-CoA => 1,4-Dihydroxy-2-naphthoyl-CoA + H2O | cytosol | - | - | -
1,4-dihydroxy-2-naphthoyl-CoA hydrolase | 1,4-Dihydroxy-2-naphthoyl-CoA + H2O => CoA + 1,4-Dihydroxy-2-naphthoate + H+ | cytosol | - | - | -
1,4-dihydroxy-2-naphthoate octaprenyltransferase | 1,4-Dihydroxy-2-naphthoate + all-trans-Octaprenyl diphosphate => 2-Demethylmenaquinone 8 + CO2 + H+ + Diphosphate | cytosol | - | 1138891.3.2332.peg | -
S-adenosylmethione:2-demthylmenaquinone methyltransferase (menaquinone 8) | 2-Demethylmenaquinone 8 + S-Adenosyl-L-methionine <=> S-Adenosyl-L-homocysteine + H+ + Menaquinone 8 | cytosol | - | - | -
S-adenosylmethione,2-demthylmenaquinone methyltransferase (menaquinone 7) | S-Adenosyl-L-homocysteine + Menaquinol 7 + NADP+ => 2-Demethylmenaquinone 7 + S-Adenosyl-L-methionine + NADPH | cytosol | - | - | -
1,4-dihydroxy-2-naphthoate polyprenyltransferase | 2-Demethylmenaquinone 7 + CO2 + NADH + Diphosphate => 1,4-Dihydroxy-2-naphthoate + all-trans-Heptaprenyl diphosphate + NAD+ | cytosol | 2.5.1.74 | - | -
1,4-dihydroxy-2-naphthoate octaprenyltransferase | 1,4-Dihydroxy-2-naphthoate + H+ + all-trans-Octaprenyl diphosphate => 2-Demethylmenaquinol 8 + CO2 + Diphosphate | cytosol | 2.5.1.74 | - | -
S-adenosylmethione:2-demthylmenaquinole methyltransferase (menaquinone 8) | 2-Demethylmenaquinol 8 + S-Adenosyl-L-methionine => S-Adenosyl-L-homocysteine + H+ + Menaquinol 8 | cytosol | 2.1.1.163 | - | -
3-Dimethylubiquinonol 3-methyltransferase | 2-Octaprenyl-3-methyl-5-hydroxy-6-methoxy-1,4-benzoquinol + S-Adenosyl-L-methionine => S-Adenosyl-L-homocysteine + H+ + Ubiquinol-8 | cytosol | 2.1.1.64 | - | -
2-Octaprenyl-6-methoxy-benzoquinol methylase | 2-Octaprenyl-6-methoxy-1,4-benzoquinol + S-Adenosyl-L-methionine => 2-Octaprenyl-3-methyl-6-methoxy- 1,4-benzoquinol + S-Adenosyl-L-homocysteine + H+ | cytosol | 2.1.1.201 | - | -
2-Octaprenyl-3-methyl-6-methoxy-1,4-benzoquinol hydroxylase (anaerobic) | 2-Octaprenyl-3-methyl-6-methoxy- 1,4-benzoquinol + 2 ATP + 3 H2O + NAD+ => 2-Octaprenyl-3-methyl-5-hydroxy-6-methoxy-1,4-benzoquinol + 2 ADP + 3 H+ + NADH + 2 phosphate | cytosol | 1.14.13.- | - | -
naphthoate synthase | O-Succinylbenzoyl-CoA => CoA + 1,4-Dihydroxy-2-naphthoate | cytosol | 4.1.3.36 | - | -
2-octaprenyl-6-methoxyphenol hydroxylase (anaerobic) | 2-Octaprenyl-6-methoxyphenol + 2 ATP + 3 H2O + NAD+ => 2-Octaprenyl-6-methoxy-1,4-benzoquinol + 2 ADP + 3 H+ + NADH + 2 phosphate | cytosol | 1.14.13.- | - | -
Octaprenyl-hydroxybenzoate decarboxylase | 3-Octaprenyl-4-hydroxybenzoate + H+ => 2-Octaprenylphenol + CO2 | cytosol | 4.1.1.- | 1138891.3.2582_6.peg | -
2-Octaprenylphenol hydroxylase (anaerobic) | 2-Octaprenylphenol + 2 ATP + 3 H2O + NAD+ => 2-Octaprenyl-6-hydroxyphenol + 2 ADP + 3 H+ + NADH + 2 phosphate | cytosol | - | - | -

Genes: 1138891.3.2332.peg, 1138891.3.2582_6.peg